Model Exported from COBRA Toolbox (davissineath/oncovirus-hpv): Thiamine metabolism
Organism: an organism or community that the file does not name
5 reactions and 2 genes.
The model file names no subsystems; reactions are grouped by the subsystem or pathway that their identifiers have in BiGG, VMH, KEGG or MetaCyc, so a group may be only a fragment of its pathway.

1. thiamin pyrophosphatase, mitochondrial (TDPm), EC 3.6.1, 3.6.1.-, 3.6.1.15
   H2O + thiamine(1+) diphosphate(1-) → H+ + phosphate + thiamine(1+) monophosphate(2-)  (mitochondrion)

2. thiamin phosphatase (THMP), EC 3.1.3.2
   H2O + thiamine(1+) monophosphate(2-) → phosphate + thiamine(1+)  (cytoplasm)

3. Thiamin pyrophosphokinase (EC 2.7.6.2) (TMDPK)
   ATP(4-) + thiamine(1+) → AMP(2-) + H+ + thiamine(1+) diphosphate(1-)  (cytoplasm)
   Genes: HGNC:17358

4. thiamine-diphosphate kinase (TMDPPK), EC 2.7.4.15, 2.7.6.2
   ATP(4-) + thiamine(1+) diphosphate(1-) → ADP(3-) + thiamine(1+) triphosphate(4-)  (cytoplasm)

5. thiamine-triphosphatase (THMTP), EC 3.6.1.28
   H2O + thiamine(1+) triphosphate(4-) → H+ + phosphate + thiamine(1+) diphosphate(1-)  (cytoplasm)
   Genes: HGNC:18987